Metabolic pathways - Acidovorax sp. KKS102 (part 7 of 9)
KEGG pathway ack01100
Organism: Acidovorax sp. KKS102 (Prokaryotes > Bacteria > Betaproteobacteria > Acidovorax)
Genes are placed on KEGG's reference pathway by orthology. The organism may not use every step.

Further reactions
* AMP <=> Adenine. AMP + H2O <=> Adenine + D-Ribose 5-phosphate (R00182, EC 3.2.2.4). Catalysed by AMP nucleosidase: C380_21445.
* AMP <=> Adenosine. ATP + Adenosine <=> ADP + AMP (R00185, EC 2.7.1.20). Catalysed by adenosine kinase: C380_19850.
* Adenosine <=> Adenine. Adenosine + Orthophosphate <=> Adenine + alpha-D-Ribose 1-phosphate (R01561, EC 2.4.2.1). Catalysed by purine-nucleoside/S-methyl-5'-thioadenosine phosphorylase / adenosine deaminase: C380_12300; purine/pyrimidine-nucleoside phosphorylase: C380_13795.
* AMP <=> Adenine. AMP + Diphosphate <=> Adenine + 5-Phospho-alpha-D-ribose 1-diphosphate (R00190, EC 2.4.2.7). Catalysed by adenine phosphoribosyltransferase: C380_23865.
* ATP <=> 3',5'-Cyclic AMP. ATP <=> 3',5'-Cyclic AMP + Diphosphate (R00089, EC 4.6.1.1). Catalysed by adenylate cyclase: C380_05155, C380_10075, C380_11580, C380_23275.
* 3',5'-Cyclic AMP <=> AMP. 3',5'-Cyclic AMP + H2O <=> AMP (R00191, EC 3.1.4.17). Catalysed by 3',5'-cyclic-nucleotide phosphodiesterase: C380_16685.
* dATP <=> dADP. dATP + Pyruvate <=> dADP + Phosphoenolpyruvate (R01138, EC 2.7.1.40). Catalysed by pyruvate kinase: C380_22625.
* dADP <=> dAMP. ATP + dAMP <=> ADP + dADP (R01547, EC 2.7.4.3). Catalysed by adenylate kinase: adk.
* dAMP <=> Deoxyadenosine. dAMP + H2O <=> Deoxyadenosine + Orthophosphate (R02088, EC 3.1.3.5). Catalysed by 5'-nucleotidase: C380_09030, C380_20005; 5'/3'-nucleotidase: surE.
* Sulfite <=> Sulfate. Sulfite + Oxygen + H2O <=> Sulfate + Hydrogen peroxide (R00533, EC 1.8.3.1). Catalysed by sulfite oxidase: C380_05895, C380_21750.
* Methanesulfonic acid <=> Sulfite. Methanesulfonic acid + Reduced FMN + Oxygen <=> FMN + Sulfite + H2O + Formaldehyde (R10206, EC 1.14.14.34, 1.14.14.5). Catalysed by FMN reductase: C380_10215; alkanesulfonate monooxygenase: C380_10225.
* L-Methionine <=> Methanethiol. L-Methionine + H2O <=> Methanethiol + Ammonia + 2-Oxobutanoate (R00654, EC 4.4.1.11). Catalysed by methionine-gamma-lyase: C380_16520.
* Cob(I)yrinate a,c diamide <=> Adenosyl cobyrinate a,c diamide. Cob(I)yrinate a,c diamide + ATP <=> Adenosyl cobyrinate a,c diamide + Triphosphate (R05220, EC 2.5.1.17). Catalysed by cob(I)alamin adenosyltransferase: C380_00705; cob(I)alamin adenosyltransferase: C380_15470.
* 1-(5'-Phosphoribosyl)-5-amino-4-imidazolecarboxamide <=> 5-Amino-4-imidazolecarboxyamide. 1-(5'-Phosphoribosyl)-5-amino-4-imidazolecarboxamide + Diphosphate <=> 5-Amino-4-imidazolecarboxyamide + 5-Phospho-alpha-D-ribose 1-diphosphate (R04378, EC 2.4.2.7). Catalysed by adenine phosphoribosyltransferase: C380_23865.
* Hypoxanthine <=> Adenine. Adenine + H2O <=> Hypoxanthine + Ammonia (R01244, EC 3.5.4.2). Catalysed by adenine deaminase: C380_05470.
* IMP <=> GMP. IMP + Ammonia + NADP+ <=> GMP + NADPH + H+ (R01134, EC 1.7.1.7). Catalysed by GMP reductase: C380_06840.
* Dimethylallyl diphosphate <=> tRNA containing 6-isopentenyladenosine. Dimethylallyl diphosphate + tRNA adenine <=> Diphosphate + tRNA containing 6-isopentenyladenosine (R01122, EC 2.5.1.75). Catalysed by tRNA dimethylallyltransferase: C380_07780.
* 3-Methyl-2-oxobutanoic acid <=> L-Valine. L-Valine + Pyruvate <=> 3-Methyl-2-oxobutanoic acid + L-Alanine (R01215, EC 2.6.1.66). Catalysed by alanine-synthesizing transaminase: C380_07540.
* D-Fructose <=> D-Fructose 6-phosphate. ATP + D-Fructose <=> ADP + D-Fructose 6-phosphate (R00760, EC 2.7.1.4). Catalysed by fructokinase: C380_08960, C380_20410.
* D-Fructose 1-phosphate <=> Glycerone phosphate. D-Fructose 1-phosphate <=> Glycerone phosphate + D-Glyceraldehyde (R02568, EC 4.1.2.13). Catalysed by fructose-bisphosphate aldolase, class II: C380_22600.
* D-Mannose <=> D-Mannose 6-phosphate. Protein N(pi)-phospho-L-histidine + D-Mannose <=> Protein histidine + D-Mannose 6-phosphate (R02630, EC 2.7.1.191). Catalysed by mannose PTS system EIIA component: C380_01935.
* alpha-D-Glucose <=> beta-D-Glucose (R01602, EC 5.1.3.3). Catalysed by aldose 1-epimerase: C380_10515, C380_19500.
* beta-D-Glucose <=> beta-D-Glucose 6-phosphate. ATP + beta-D-Glucose <=> ADP + beta-D-Glucose 6-phosphate (R01600, EC 2.7.1.2). Catalysed by glucokinase: C380_04055.
* CTP <=> CMP. CTP + H2O <=> CMP + Diphosphate (R00515, EC 3.6.1.-). Catalysed by nucleoside triphosphate pyrophosphatase: C380_12790.
* CMP <=> Cytidine. CMP + H2O <=> Cytidine + Orthophosphate (R00511, EC 3.1.3.5, 3.1.3.-). Catalysed by 5'-nucleotidase: C380_09030, C380_20005; 5'/3'-nucleotidase: surE; pyrimidine 5'-nucleotidase: C380_11890.
* Uracil <=> Cytosine. Cytosine + H2O <=> Uracil + Ammonia (R00974, EC 3.5.4.1). Catalysed by cytosine/creatinine deaminase: C380_05225, C380_12895.
* Cytidine <=> Cytosine. Cytidine + Orthophosphate <=> Cytosine + alpha-D-Ribose 1-phosphate (R02296, EC 2.4.2.2). Catalysed by purine/pyrimidine-nucleoside phosphorylase: C380_13795.
* dCTP <=> dUTP. dCTP + H2O <=> dUTP + Ammonia (R02325, EC 3.5.4.13). Catalysed by dCTP deaminase: dcd (C380_05495).
* dUDP <=> dUMP. ATP + dUMP <=> ADP + dUDP (R02098, EC 2.7.4.9). Catalysed by dTMP kinase: C380_10685.
* (S)-5-Amino-3-oxohexanoic acid <=> L-3-Aminobutyryl-CoA. (S)-5-Amino-3-oxohexanoic acid + Acetyl-CoA <=> L-3-Aminobutyryl-CoA + Acetoacetate (R10564, EC 2.3.1.247). Catalysed by 3-keto-5-aminohexanoate cleavage enzyme: C380_03345, C380_20510.
* L-Pipecolate <=> Delta1-Piperideine-2-carboxylate. L-Pipecolate + NAD+ <=> Delta1-Piperideine-2-carboxylate + NADH + H+ (R02201, EC 1.5.1.1). Catalysed by 1-piperideine-2-carboxylate/1-pyrroline-2-carboxylate reductase [NAD(P)H]: C380_05510.
* D-Serine <=> Pyruvate. D-Serine <=> Pyruvate + Ammonia (R00221, EC 4.3.1.18). Catalysed by D-serine dehydratase: C380_11220.
* L-Serine <=> Dehydroalanine. L-Serine <=> Dehydroalanine + H2O (R00590, EC 4.3.1.17). Catalysed by L-serine dehydratase: C380_16095.
* L-Serine <=> 5,10-Methylenetetrahydromethanopterin. L-Serine + 5,6,7,8-Tetrahydromethanopterin <=> 5,10-Methylenetetrahydromethanopterin + Glycine + H2O (R09099, EC 2.1.2.1). Catalysed by glycine hydroxymethyltransferase: glyA.
* N-Acetyl-D-glucosamine <=> N-Acetyl-alpha-D-glucosamine 1-phosphate. N-Acetyl-D-glucosamine + ATP <=> N-Acetyl-alpha-D-glucosamine 1-phosphate + ADP (R08968, EC 2.7.1.162, 2.7.1.-). Catalysed by N-acetylmuramate 1-kinase: C380_23685.
* Chitobiose <=> N-Acetyl-D-glucosamine. Chitobiose + H2O <=> 2 N-Acetyl-D-glucosamine (R00022, EC 3.2.1.52). Catalysed by beta-N-acetylhexosaminidase: C380_07280.
* Uroporphyrinogen I <=> Coproporphyrinogen I. Uroporphyrinogen I <=> Coproporphyrinogen I + 4 CO2 (R04972, EC 4.1.1.37). Catalysed by uroporphyrinogen decarboxylase: hemE.
* Heme <=> Heme O. Heme + H2O + trans,trans-Farnesyl diphosphate <=> Heme O + Diphosphate (R07411, EC 2.5.1.141). Catalysed by heme o synthase: C380_19200.
* Heme O <=> Heme A. Heme O + H2O + 2 Acceptor <=> Heme A + 2 Reduced acceptor (R07412, EC 1.17.99.9). Catalysed by heme a synthase: C380_19205.
* L-Proline <=> 1-Pyrroline-2-carboxylate. L-Proline + NAD+ <=> 1-Pyrroline-2-carboxylate + NADH + H+ (R01246, EC 1.5.1.1). Catalysed by 1-piperideine-2-carboxylate/1-pyrroline-2-carboxylate reductase [NAD(P)H]: C380_05510.
* L-Proline <=> 1-Pyrroline-2-carboxylate. L-Proline + NADP+ <=> 1-Pyrroline-2-carboxylate + NADPH + H+ (R01249, EC 1.5.1.1). Catalysed by 1-piperideine-2-carboxylate/1-pyrroline-2-carboxylate reductase [NAD(P)H]: C380_05510.
* L-Proline <=> Hydroxyproline. L-Proline + 2-Oxoglutarate + Oxygen <=> Hydroxyproline + Succinate + CO2 (R01252, EC 1.14.11.2). Catalysed by prolyl 4-hydroxylase: C380_07130.
* Hydroxyproline <=> L-1-Pyrroline-3-hydroxy-5-carboxylate. Hydroxyproline + NAD+ <=> L-1-Pyrroline-3-hydroxy-5-carboxylate + NADH + H+ (R03291, EC 1.5.1.2). Catalysed by pyrroline-5-carboxylate reductase: C380_21960.
* Hydroxyproline <=> L-1-Pyrroline-3-hydroxy-5-carboxylate. Hydroxyproline + NADP+ <=> L-1-Pyrroline-3-hydroxy-5-carboxylate + NADPH + H+ (R03293, EC 1.5.1.2). Catalysed by pyrroline-5-carboxylate reductase: C380_21960.
* UMP <=> UTP. UTP + H2O <=> UMP + Diphosphate (R00662, EC 3.6.1.-). Catalysed by nucleoside triphosphate pyrophosphatase: C380_12790; UTP pyrophosphatase: C380_15715.
* UMP <=> Uridine. UMP + H2O <=> Uridine + Orthophosphate (R00963, EC 3.1.3.5, 3.1.3.-). Catalysed by 5'-nucleotidase: C380_09030, C380_20005; 5'/3'-nucleotidase: surE; pyrimidine 5'-nucleotidase: C380_11890.
* UMP <=> Uracil. UMP + Diphosphate <=> Uracil + 5-Phospho-alpha-D-ribose 1-diphosphate (R00966, EC 2.4.2.9). Catalysed by uracil phosphoribosyltransferase: upp (C380_12855); pyrimidine operon attenuation protein / uracil phosphoribosyltransferase: C380_19625.
* Riboflavin <=> FMN. FMN + H2O <=> Riboflavin + Orthophosphate (R00548, EC 3.1.3.102). Catalysed by FMN hydrolase / 5-amino-6-(5-phospho-D-ribitylamino)uracil phosphatase: C380_16155.
* Thiamin diphosphate <=> Thiamin monophosphate. Thiamin diphosphate + H2O <=> Thiamin monophosphate + Orthophosphate (R00615, EC 3.6.1.-). Catalysed by ribosome biogenesis GTPase / thiamine phosphate phosphatase: C380_06795.
* Thiamin diphosphate <=> Thiamin triphosphate. Thiamin diphosphate + ADP <=> Thiamin triphosphate + AMP (R11319, EC 2.7.4.3). Catalysed by adenylate kinase: adk.
* Inositol 1-phosphate <=> myo-Inositol. Inositol 1-phosphate + H2O <=> myo-Inositol + Orthophosphate (R01185, EC 3.1.3.25). Catalysed by myo-inositol-1(or 4)-monophosphatase: C380_17630.
* Menaquinone <=> Menaquinol. Menaquinone + H+ + NADH <=> Menaquinol + NAD+ (R02964, EC 1.6.5.2). Catalysed by NAD(P)H dehydrogenase (quinone): C380_05230; NAD(P)H dehydrogenase (quinone): C380_11100, C380_17920.
* 4-Hydroxybenzoate <=> 4-Hydroxybenzaldehyde. 4-Hydroxybenzaldehyde + NAD+ + H2O <=> 4-Hydroxybenzoate + NADH + H+ (R01293, EC 1.2.1.28). Catalysed by benzaldehyde dehydrogenase (NAD): C380_17395, C380_23545.
* 3,4-Dihydroxybenzoate <=> 4-Carboxy-2-hydroxymuconate semialdehyde. 3,4-Dihydroxybenzoate + Oxygen <=> 4-Carboxy-2-hydroxymuconate semialdehyde (R01632, EC 1.13.11.8). Catalysed by protocatechuate 4,5-dioxygenase, alpha chain: C380_22705, C380_22805; protocatechuate 4,5-dioxygenase, beta chain: C380_22700, C380_22810.
* 4-Hydroxybenzoate <=> 3,4-Dihydroxybenzoate. 4-Hydroxybenzoate + Oxygen + NADPH + H+ <=> 3,4-Dihydroxybenzoate + NADP+ + H2O (R01298, EC 1.14.13.2). Catalysed by p-hydroxybenzoate 3-monooxygenase: C380_01240, C380_19695.
* 2-Polyprenyl-6-methoxy-1,4-benzoquinone <=> 2-Polyprenyl-3-methyl-6-methoxy-1,4-benzoquinone. 2-Polyprenyl-6-methoxy-1,4-benzoquinone + S-Adenosyl-L-methionine <=> 2-Polyprenyl-3-methyl-6-methoxy-1,4-benzoquinone + S-Adenosyl-L-homocysteine (R08774). Catalysed by demethylmenaquinone methyltransferase / 2-methoxy-6-polyprenyl-1,4-benzoquinol methylase: C380_04715.
* 2-Polyprenyl-3-methyl-6-methoxy-1,4-benzoquinone <=> 2-Polyprenyl-3-methyl-5-hydroxy-6-methoxy-1,4-benzoquinone. 2-Polyprenyl-3-methyl-6-methoxy-1,4-benzoquinone + Reduced acceptor + Oxygen <=> 2-Polyprenyl-3-methyl-5-hydroxy-6-methoxy-1,4-benzoquinone + Acceptor + H2O (R08775, EC 1.14.13.-). Catalysed by 3-demethoxyubiquinol 3-hydroxylase: C380_03880.
* Links Ubiquinol and Ubiquinone. 2 Ubiquinol + Oxygen + 8 H+ <=> 2 Ubiquinone + 2 H2O + 8 H+ (R11335, EC 7.1.1.3). Catalysed by cytochrome o ubiquinol oxidase subunit II: C380_16845; cytochrome o ubiquinol oxidase subunit I: C380_16850.
* meso-2,6-Diaminoheptanedioate <=> UDP-N-acetylmuramoyl-L-alanyl-gamma-D-glutamyl-meso-2,6-diaminopimelate. ATP + UDP-N-acetylmuramoyl-L-alanyl-D-glutamate + meso-2,6-Diaminoheptanedioate <=> ADP + Orthophosphate + UDP-N-acetylmuramoyl-L-alanyl-gamma-D-glutamyl-meso-2,6-diaminopimelate (R02788, EC 6.3.2.13). Catalysed by UDP-N-acetylmuramoyl-L-alanyl-D-glutamate--2,6-diaminopimelate ligase: murE (C380_03725).
* UDP-N-acetylmuramoyl-L-alanyl-gamma-D-glutamyl-meso-2,6-diaminopimelate <=> UDP-N-acetylmuramoyl-L-alanyl-D-glutamyl-6-carboxy-L-lysyl-D-alanyl-D-alanine. ATP + UDP-N-acetylmuramoyl-L-alanyl-gamma-D-glutamyl-meso-2,6-diaminopimelate + D-Alanyl-D-alanine <=> ADP + Orthophosphate + UDP-N-acetylmuramoyl-L-alanyl-D-glutamyl-6-carboxy-L-lysyl-D-alanyl-D-alanine (R04617, EC 6.3.2.10). Catalysed by UDP-N-acetylmuramoyl-tripeptide--D-alanyl-D-alanine ligase: C380_03730; MurE/MurF fusion protein: murE.
* UDP-N-acetylmuramoyl-L-alanyl-D-glutamyl-6-carboxy-L-lysyl-D-alanyl-D-alanine <=> Undecaprenyl-diphospho-N-acetylmuramoyl-L-alanyl-D-glutamyl-meso-2,6-diaminopimeloyl-D-alanyl-D-alanine. UDP-N-acetylmuramoyl-L-alanyl-D-glutamyl-6-carboxy-L-lysyl-D-alanyl-D-alanine + di-trans,poly-cis-Undecaprenyl phosphate <=> UMP + Undecaprenyl-diphospho-N-acetylmuramoyl-L-alanyl-D-glutamyl-meso-2,6-diaminopimeloyl-D-alanyl-D-alanine (R05630, EC 2.7.8.13). Catalysed by phospho-N-acetylmuramoyl-pentapeptide-transferase: mraY (C380_03735).
* Undecaprenyl-diphospho-N-acetylmuramoyl-L-alanyl-D-glutamyl-meso-2,6-diaminopimeloyl-D-alanyl-D-alanine <=> Undecaprenyl-diphospho-N-acetylmuramoyl-(N-acetylglucosamine)-L-alanyl-D-glutamyl-meso-2,6-diaminopimeloyl-D-alanyl-D-alanine. Undecaprenyl-diphospho-N-acetylmuramoyl-L-alanyl-D-glutamyl-meso-2,6-diaminopimeloyl-D-alanyl-D-alanine + UDP-N-acetyl-alpha-D-glucosamine <=> Undecaprenyl-diphospho-N-acetylmuramoyl-(N-acetylglucosamine)-L-alanyl-D-glutamyl-meso-2,6-diaminopimeloyl-D-alanyl-D-alanine + UDP (R05032, EC 2.4.1.227). Catalysed by UDP-N-acetylglucosamine--N-acetylmuramyl-(pentapeptide) pyrophosphoryl-undecaprenol N-acetylglucosamine transferase: murG (C380_03750).
* UDP-glucose <=> alpha,alpha'-Trehalose 6-phosphate. UDP-glucose + alpha-D-Glucose 6-phosphate <=> UDP + alpha,alpha'-Trehalose 6-phosphate (R02737, EC 2.4.1.15). Catalysed by trehalose 6-phosphate synthase: C380_21170.
* alpha,alpha'-Trehalose 6-phosphate <=> alpha,alpha-Trehalose. alpha,alpha'-Trehalose 6-phosphate + H2O <=> alpha,alpha-Trehalose + Orthophosphate (R02778, EC 3.1.3.12). Catalysed by trehalose 6-phosphate phosphatase: C380_21160.
* D-Glucuronolactone <=> D-Glucarate. D-Glucuronolactone + NAD+ + 2 H2O <=> D-Glucarate + NADH + H+ (R02957, EC 1.2.1.3). Catalysed by aldehyde dehydrogenase (NAD+): C380_09465.
* D-Glucarate <=> 5-Dehydro-4-deoxy-D-glucarate. D-Glucarate <=> 5-Dehydro-4-deoxy-D-glucarate + H2O (R02752, EC 4.2.1.40). Catalysed by glucarate dehydratase: gudD (C380_15200).
* 5-Dehydro-4-deoxy-D-glucarate <=> 2,5-Dioxopentanoate. 5-Dehydro-4-deoxy-D-glucarate <=> 2,5-Dioxopentanoate + H2O + CO2 (R02279, EC 4.2.1.41). Catalysed by 5-dehydro-4-deoxyglucarate dehydratase: C380_12440, C380_15210.
* 2,5-Dioxopentanoate <=> 2-Oxoglutarate. 2,5-Dioxopentanoate + NAD+ + H2O <=> 2-Oxoglutarate + NADH + H+ (R11768, EC 1.2.1.-). Catalysed by alpha-ketoglutaric semialdehyde dehydrogenase: C380_10495, C380_19545.
* D-Glucarate <=> 2-Dehydro-3-deoxy-D-glucarate. D-Glucarate <=> 2-Dehydro-3-deoxy-D-glucarate + H2O (R08056, EC 4.2.1.40). Catalysed by glucarate dehydratase: gudD.
* 2-Dehydro-3-deoxy-L-arabinonate <=> 2,5-Dioxopentanoate. 2-Dehydro-3-deoxy-L-arabinonate <=> 2,5-Dioxopentanoate + H2O (R02278, EC 4.2.1.43). Catalysed by 2-keto-3-deoxy-L-arabinonate dehydratase: C380_10450.
* L-Arabinonate <=> 2-Dehydro-3-deoxy-L-arabinonate. L-Arabinonate <=> 2-Dehydro-3-deoxy-L-arabinonate + H2O (R02522, EC 4.2.1.25). Catalysed by L-arabonate dehydrase: C380_10455.
* Indole-3-acetaldehyde <=> Indole-3-acetate. Indole-3-acetaldehyde + NAD+ + H2O <=> Indole-3-acetate + NADH + H+ (R02678, EC 1.2.1.3). Catalysed by aldehyde dehydrogenase (NAD+): C380_09465.
* (Indol-3-yl)acetamide <=> Indole-3-acetate. (Indol-3-yl)acetamide + H2O <=> Indole-3-acetate + Ammonia (R03096, EC 3.5.1.4). Catalysed by amidase: C380_11230, C380_15375.
* Benzoyl-CoA <=> Benzoate. ATP + Benzoate + CoA <=> AMP + Diphosphate + Benzoyl-CoA (R01422, EC 6.2.1.25). Catalysed by benzoate-CoA ligase: C380_20140.
* 3-Oxoadipyl-CoA <=> 3-Oxoadipate. Succinyl-CoA + 3-Oxoadipate <=> Succinate + 3-Oxoadipyl-CoA (R02990, EC 2.8.3.6). Catalysed by 3-oxoadipate CoA-transferase, alpha subunit: C380_19345; 3-oxoadipate CoA-transferase, beta subunit: C380_19340.
* L-Formylkynurenine <=> Formylanthranilate. L-Formylkynurenine + H2O <=> Formylanthranilate + L-Alanine (R03936, EC 3.7.1.3). Catalysed by kynureninase: C380_18720.
* Formylanthranilate <=> Anthranilate. Formylanthranilate + H2O <=> Formate + Anthranilate (R00988, EC 3.5.1.9). Catalysed by arylformamidase: C380_06835; arylformamidase: C380_18715.
* Anthranilate <=> L-Kynurenine. L-Kynurenine + H2O <=> Anthranilate + L-Alanine (R00987, EC 3.7.1.3). Catalysed by kynureninase: C380_18720.
* 3-Hydroxyanthranilate <=> Cinnavalininate. 2 3-Hydroxyanthranilate + 4 Oxygen <=> Cinnavalininate + 2 Superoxide + 2 Hydrogen peroxide + 2 H+ (R02670, EC 1.11.1.21, 1.11.1.6). Catalysed by catalase: C380_06985; catalase-peroxidase: C380_13030.
* Nicotinate D-ribonucleotide <=> Nicotinate. Nicotinate D-ribonucleotide + Diphosphate + ADP + Orthophosphate <=> Nicotinate + 5-Phospho-alpha-D-ribose 1-diphosphate + ATP + H2O + H+ (R01724, EC 6.3.4.21). Catalysed by nicotinate phosphoribosyltransferase: C380_04175, C380_13725.
* Nicotinate D-ribonucleotide <=> Nicotinate D-ribonucleoside. Nicotinate D-ribonucleotide + H2O <=> Nicotinate D-ribonucleoside + Orthophosphate (R03346, EC 3.1.3.5). Catalysed by 5'-nucleotidase: C380_09030, C380_20005; 5'/3'-nucleotidase: surE.
* NAD+ <=> NADP+. ATP + NAD+ <=> ADP + NADP+ (R00104, EC 2.7.1.23). Catalysed by NAD+ kinase: ppnK (C380_04920).
* NAD+ <=> Nicotinamide. NAD+ + Histone N6-acetyl-L-lysine + H2O <=> Nicotinamide + Histone-L-lysine + O-Acetyl-ADP-ribose + H+ (R10633, EC 2.3.1.286). Catalysed by NAD-dependent protein deacetylase/lipoamidase: C380_11165.
* NAD+ <=> Nicotinamide. NAD+ + Protein N6-acetyl-L-lysine + H2O <=> Nicotinamide + Protein lysine + O-Acetyl-ADP-ribose + H+ (R10634, EC 2.3.1.286). Catalysed by NAD-dependent protein deacetylase/lipoamidase: C380_11165.
* NAD+ <=> NADP+. NADPH + NAD+ + H+ <=> NADP+ + NADH + H+ (R13176, EC 7.1.1.1). Catalysed by proton-translocating NAD(P)+ transhydrogenase subunit alpha: pntA (C380_22590); proton-translocating NAD(P)+ transhydrogenase subunit beta: C380_22585.
* dGDP <=> dGTP. dGTP + Pyruvate <=> dGDP + Phosphoenolpyruvate (R01858, EC 2.7.1.40). Catalysed by pyruvate kinase: C380_22625.
* dGDP <=> dGMP. ATP + dGMP <=> ADP + dGDP (R02090, EC 2.7.4.8). Catalysed by guanylate kinase: gmk.
* L-Alanine <=> D-Alanine (R00401, EC 5.1.1.1). Catalysed by alanine racemase: alr (C380_01445).
* Formate <=> CO2. Formate + NAD+ <=> H+ + CO2 + NADH (R00519, EC 1.17.1.9). Catalysed by formate dehydrogenase major subunit: C380_18855, C380_18885; formate dehydrogenase iron-sulfur subunit: C380_18850; formate dehydrogenase subunit gamma: C380_18840; formate dehydrogenase beta subunit: C380_18890.
* 4-Guanidinobutanamide <=> 4-Guanidinobutanoate. 4-Guanidinobutanamide + H2O <=> 4-Guanidinobutanoate + Ammonia (R03180, EC 3.5.1.4). Catalysed by amidase: C380_11230, C380_15375.
* Indole <=> L-Tryptophan. L-Serine + Indole <=> L-Tryptophan + H2O (R00674, EC 4.2.1.20). Catalysed by tryptophan synthase alpha chain: trpA; tryptophan synthase beta chain: C380_07425.
* 3-Dehydroshikimate <=> Shikimate. Shikimate + NAD+ <=> 3-Dehydroshikimate + NADH + H+ (R06847, EC 1.1.1.24). Catalysed by quinate/shikimate dehydrogenase (NAD+): C380_23180.
* Pyridoxal phosphate <=> Pyridoxamine phosphate. Pyridoxamine phosphate + H2O + Oxygen <=> Pyridoxal phosphate + Ammonia + Hydrogen peroxide (R00277, EC 1.4.3.5). Catalysed by pyridoxamine 5'-phosphate oxidase: C380_11905.
* D-Gluconic acid <=> D-Glucono-1,5-lactone. D-Glucono-1,5-lactone + H2O <=> D-Gluconic acid (R01519, EC 3.1.1.17). Catalysed by gluconolactonase: C380_13035.
* D-Gluconic acid <=> 6-Phospho-D-gluconate. ATP + D-Gluconic acid <=> ADP + 6-Phospho-D-gluconate (R01737, EC 2.7.1.12). Catalysed by gluconokinase: C380_17460.
* O-Phospho-L-serine <=> L-Cysteine. O-Phospho-L-serine + Hydrogen sulfide <=> L-Cysteine + Orthophosphate (R07274, EC 2.5.1.47). Catalysed by cysteine synthase: C380_03565, C380_07750.
* Thymine <=> Thymidine. Thymidine + Orthophosphate <=> Thymine + 2-Deoxy-D-ribose 1-phosphate (R01570, EC 2.4.2.2, 2.4.2.4). Catalysed by thymidine phosphorylase: C380_06035, C380_11600; purine/pyrimidine-nucleoside phosphorylase: C380_13795.
* dTTP <=> dTMP. dTTP + H2O <=> dTMP + Diphosphate (R11323, EC 3.6.1.-). Catalysed by nucleoside triphosphate pyrophosphatase: C380_12790.
* Thymidine <=> dTMP. dTMP + H2O <=> Thymidine + Orthophosphate (R01569, EC 3.1.3.5, 3.1.3.-). Catalysed by 5'-nucleotidase: C380_09030, C380_20005; 5'/3'-nucleotidase: surE; pyrimidine 5'-nucleotidase: C380_11890.
* 7,8-Diaminononanoate <=> 8-Amino-7-(carboxyamino)nonanoate. 7,8-Diaminononanoate + CO2 <=> 8-Amino-7-(carboxyamino)nonanoate (R12933, EC 6.3.3.3). Catalysed by dethiobiotin synthetase: C380_18975.
* 3-Hydroxypimeloyl-CoA <=> 3-Oxopimeloyl-CoA. 3-Hydroxypimeloyl-CoA + NAD+ <=> 3-Oxopimeloyl-CoA + NADH + H+ (R05305, EC 1.1.1.35). Catalysed by 3-hydroxyacyl-CoA dehydrogenase / enoyl-CoA hydratase / 3-hydroxybutyryl-CoA epimerase: C380_03360; 3-hydroxyacyl-CoA dehydrogenase: C380_03275, C380_03935, C380_13375.
* 3-Oxopimeloyl-CoA <=> Glutaryl-CoA. 3-Oxopimeloyl-CoA + CoA <=> Glutaryl-CoA + Acetyl-CoA (R05586, EC 2.3.1.16). Catalysed by acetyl-CoA acyltransferase: C380_03285, C380_14480.
* Biotin <=> Biotinyl-5'-AMP. ATP + Biotin <=> Diphosphate + Biotinyl-5'-AMP (R01074, EC 6.3.4.15). Catalysed by BirA family transcriptional regulator, biotin operon repressor / biotin---[acetyl-CoA-carboxylase] ligase: C380_23370.
* Biotinyl-5'-AMP <=> Holo-[carboxylase]. Biotinyl-5'-AMP + Apo-[carboxylase] <=> AMP + Holo-[carboxylase] (R05145, EC 6.3.4.15). Catalysed by BirA family transcriptional regulator, biotin operon repressor / biotin---[acetyl-CoA-carboxylase] ligase: C380_23370.
* (S)-Allantoin <=> (R)(-)-Allantoin (R03925, EC 5.1.99.3). Catalysed by allantoin racemase: C380_15400.
* Urea <=> HCO3-. Urea + 2 H2O <=> HCO3- + 2 Ammonia (R13420, EC 3.5.1.5). Catalysed by urease subunit alpha: ureC (C380_05040); urease subunit beta: C380_05045; urease subunit gamma: ureA (C380_05055).
* HCO3- <=> CO2. HCO3- + H+ <=> CO2 + H2O (R10092, EC 4.2.1.1). Catalysed by carbonic anhydrase: C380_02365, C380_20670; carbonic anhydrase: C380_21325.
* Tetrahydrobiopterin <=> 4a-Hydroxytetrahydrobiopterin. L-Phenylalanine + Tetrahydrobiopterin + Oxygen <=> L-Tyrosine + 4a-Hydroxytetrahydrobiopterin (R07211, EC 1.14.16.1). Catalysed by phenylalanine-4-hydroxylase: phhA.
* 4a-Hydroxytetrahydrobiopterin <=> Dihydrobiopterin. 4a-Hydroxytetrahydrobiopterin <=> Dihydrobiopterin + H2O (R04734, EC 4.2.1.96). Catalysed by 4a-hydroxytetrahydrobiopterin dehydratase: C380_06800.
* Tetrahydrobiopterin <=> 7,8-Dihydrobiopterin. Tetrahydrobiopterin + NADP+ <=> 7,8-Dihydrobiopterin + NADPH + H+ (R11765, EC 1.5.1.3). Catalysed by dihydrofolate reductase: C380_08895.
* L-Ornithine <=> L-Proline. L-Ornithine <=> L-Proline + Ammonia (R00671, EC 4.3.1.12). Catalysed by ornithine cyclodeaminase: C380_02505.
* O-Acetyl-L-serine <=> S-Sulfo-L-cysteine. O-Acetyl-L-serine + Thiosulfate <=> S-Sulfo-L-cysteine + Acetate (R03132, EC 2.5.1.144). Catalysed by S-sulfo-L-cysteine synthase (O-acetyl-L-serine-dependent): cysM (C380_18405).
* Reduced FMN <=> FMN. Reduced FMN + NADP+ <=> FMN + NADPH + H+ (R05706, EC 1.5.1.38). Catalysed by FMN reductase: C380_10215.
* Reduced FMN <=> Prenylated FMNH2. Dimethylallyl phosphate + Reduced FMN <=> Prenylated FMNH2 + Orthophosphate (R11225, EC 2.5.1.129). Catalysed by flavin prenyltransferase: C380_23730.
* 2-Hydroxy-5-carboxymethylmuconate semialdehyde <=> 5-Carboxymethyl-2-hydroxymuconate. 2-Hydroxy-5-carboxymethylmuconate semialdehyde + NADP+ + H2O <=> 5-Carboxymethyl-2-hydroxymuconate + NADPH + H+ (R04419, EC 1.1.1.312). Catalysed by 2-hydroxy-4-carboxymuconate semialdehyde hemiacetal dehydrogenase: C380_22695.
* S-(Hydroxymethyl)glutathione <=> S-Formylglutathione. S-(Hydroxymethyl)glutathione + NAD+ <=> S-Formylglutathione + NADH + H+ (R06983, EC 1.1.1.284). Catalysed by S-(hydroxymethyl)glutathione dehydrogenase / alcohol dehydrogenase: C380_16975.
* S-Formylglutathione <=> Formate. S-Formylglutathione + H2O <=> Formate + Glutathione (R00527, EC 3.1.2.12). Catalysed by S-formylglutathione hydrolase: C380_16980.
* D-Galacturonate <=> D-Galactaro-1,5-lactone. D-Galacturonate + NAD+ <=> D-Galactaro-1,5-lactone + NADH + H+ (R10841, EC 1.1.1.203). Catalysed by uronate dehydrogenase: C380_19535.
* Molybdoenzyme molybdenum cofactor <=> Guanylyl molybdenum cofactor. Molybdoenzyme molybdenum cofactor + GTP <=> Guanylyl molybdenum cofactor + Diphosphate (R11581, EC 2.7.7.77). Catalysed by molybdenum cofactor guanylyltransferase: C380_09425.
* Molybdoenzyme molybdenum cofactor <=> Cytidylyl molybdenum cofactor. Molybdoenzyme molybdenum cofactor + CTP <=> Cytidylyl molybdenum cofactor + Diphosphate (R11582, EC 2.7.7.76). Catalysed by molybdenum cofactor cytidylyltransferase: C380_11945.
* Ureidoacrylate <=> Aminoacrylate. Ureidoacrylate + H2O <=> Aminoacrylate + Carbamate (R09980, EC 3.5.1.110). Catalysed by ureidoacrylate peracid hydrolase: C380_11790.
* 5-Oxoproline <=> L-Glutamate. ATP + 5-Oxoproline + 2 H2O <=> ADP + Orthophosphate + L-Glutamate (R00251, EC 3.5.2.9). Catalysed by 5-oxoprolinase (ATP-hydrolysing): C380_13135, C380_13670.
* Propanoate <=> Propanoyl-CoA. ATP + Propanoate + CoA <=> AMP + Diphosphate + Propanoyl-CoA (R00925, EC 6.2.1.1, 6.2.1.17). Catalysed by acetyl-CoA synthetase: C380_15660; propionyl-CoA synthetase: prpE (C380_11645).
* Propanoate <=> Propanoyl-CoA. Acetyl-CoA + Propanoate <=> Acetate + Propanoyl-CoA (R00928, EC 2.8.3.1). Catalysed by propionate CoA-transferase: C380_22340.
* D-Tagatose 6-phosphate <=> D-Tagatose 1,6-bisphosphate. D-Tagatose 6-phosphate + ATP <=> D-Tagatose 1,6-bisphosphate + ADP (R03236, EC 2.7.1.11). Catalysed by 6-phosphofructokinase 2: C380_22020.
* D-Tagatose 6-phosphate <=> D-Tagatose 1,6-bisphosphate. CTP + D-Tagatose 6-phosphate <=> CDP + D-Tagatose 1,6-bisphosphate (R03237, EC 2.7.1.11). Catalysed by 6-phosphofructokinase 2: C380_22020.
* D-Tagatose 6-phosphate <=> D-Tagatose 1,6-bisphosphate. UTP + D-Tagatose 6-phosphate <=> UDP + D-Tagatose 1,6-bisphosphate (R03238, EC 2.7.1.11). Catalysed by 6-phosphofructokinase 2: C380_22020.
* D-Tagatose 6-phosphate <=> D-Tagatose 1,6-bisphosphate. ITP + D-Tagatose 6-phosphate <=> IDP + D-Tagatose 1,6-bisphosphate (R03239, EC 2.7.1.11). Catalysed by 6-phosphofructokinase 2: C380_22020.
* myo-Inositol 4-phosphate <=> myo-Inositol. myo-Inositol 4-phosphate + H2O <=> myo-Inositol + Orthophosphate (R01186, EC 3.1.3.25). Catalysed by myo-inositol-1(or 4)-monophosphatase: C380_17630.
* 4-Aminobutyraldehyde <=> 4-Aminobutanoate. 4-Aminobutyraldehyde + NADP+ + H2O <=> 4-Aminobutanoate + NADPH + H+ (R01986, EC 1.2.1.3). Catalysed by aldehyde dehydrogenase (NAD+): C380_09465.
* 4-Aminobutyraldehyde <=> 4-Aminobutanoate. 4-Aminobutyraldehyde + NAD+ + H2O <=> 4-Aminobutanoate + NADH + H+ (R02549, EC 1.2.1.3). Catalysed by aldehyde dehydrogenase (NAD+): C380_09465.
* 5-Hydroxy-N-formylkynurenine <=> 5-Hydroxykynurenine. 5-Hydroxy-N-formylkynurenine + H2O <=> 5-Hydroxykynurenine + Formate (R04911, EC 3.5.1.9). Catalysed by arylformamidase: C380_06835; arylformamidase: C380_18715.
* 3,4-Dihydroxymandelaldehyde <=> 3,4-Dihydroxyphenylethyleneglycol. 3,4-Dihydroxyphenylethyleneglycol + NAD+ <=> 3,4-Dihydroxymandelaldehyde + NADH + H+ (R04880, EC 1.1.1.1). Catalysed by S-(hydroxymethyl)glutathione dehydrogenase / alcohol dehydrogenase: C380_16975.
* Creatinine <=> Creatine. Creatinine + H2O <=> Creatine (R01884, EC 3.5.2.10). Catalysed by creatinine amidohydrolase: C380_05215, C380_21460.
* Creatinine <=> N-Methylhydantoin. Creatinine + H2O <=> N-Methylhydantoin + Ammonia (R02922, EC 3.5.4.21). Catalysed by cytosine/creatinine deaminase: C380_05225, C380_12895.
* N-Methylhydantoin <=> N-Carbamoylsarcosine. ATP + N-Methylhydantoin + 2 H2O <=> ADP + Orthophosphate + N-Carbamoylsarcosine (R03187, EC 3.5.2.14). Catalysed by N-methylhydantoinase A: C380_11785; N-methylhydantoinase B: C380_11780.
* L-Glutamate 5-semialdehyde <=> L-Glutamate. L-Glutamate 5-semialdehyde + NAD+ + H2O <=> L-Glutamate + NADH + H+ (R00245, EC 1.2.1.88). Catalysed by RHH-type transcriptional regulator, proline utilization regulon repressor / proline dehydrogenase / delta 1-pyrroline-5-carboxylate dehydrogenase: C380_14315.
* Parapyruvate <=> Pyruvate. Parapyruvate <=> 2 Pyruvate (R00008, EC 4.1.3.17). Catalysed by 4-hydroxy-4-methyl-2-oxoglutarate aldolase: C380_13065, C380_22720.
* sn-Glycerol 3-phosphate <=> Glycerone phosphate. sn-Glycerol 3-phosphate + NAD+ <=> Glycerone phosphate + NADH + H+ (R00842, EC 1.1.1.94). Catalysed by glycerol-3-phosphate dehydrogenase (NAD(P)+): gpsA (C380_19135).
* sn-Glycerol 3-phosphate <=> Glycerone phosphate. sn-Glycerol 3-phosphate + NADP+ <=> Glycerone phosphate + NADPH + H+ (R00844, EC 1.1.1.94). Catalysed by glycerol-3-phosphate dehydrogenase (NAD(P)+): gpsA.
* sn-Glycerol 3-phosphate <=> Glycerol. ATP + Glycerol <=> ADP + sn-Glycerol 3-phosphate (R00847, EC 2.7.1.30). Catalysed by glycerol kinase: glpK (C380_21955).
* sn-Glycerol 3-phosphate <=> Glycerone phosphate. sn-Glycerol 3-phosphate + FAD <=> Glycerone phosphate + FADH2 (R00848, EC 1.1.5.3). Catalysed by glycerol-3-phosphate dehydrogenase: C380_21915.
* sn-Glycerol 3-phosphate <=> 1-Acyl-sn-glycerol 3-phosphate. Acyl phosphate + sn-Glycerol 3-phosphate <=> 1-Acyl-sn-glycerol 3-phosphate + Orthophosphate (R12241, EC 2.3.1.275). Catalysed by acyl phosphate:glycerol-3-phosphate acyltransferase: C380_13825.
* 1-Organyl-2-lyso-sn-glycero-3-phosphocholine <=> 1-Radyl-2-acyl-sn-glycero-3-phosphocholine. 1-Radyl-2-acyl-sn-glycero-3-phosphocholine + H2O <=> 1-Organyl-2-lyso-sn-glycero-3-phosphocholine + Carboxylate (R07387, EC 3.1.1.4). Catalysed by phospholipase A1/A2: C380_21610.
* 1,2-Diacyl-sn-glycerol <=> Phosphatidate. ATP + 1,2-Diacyl-sn-glycerol <=> ADP + Phosphatidate (R02240, EC 2.7.1.107). Catalysed by diacylglycerol kinase (ATP): C380_09640.
* 1-Aminocyclopropane-1-carboxylate <=> 2-Oxobutanoate. 1-Aminocyclopropane-1-carboxylate + H2O <=> 2-Oxobutanoate + Ammonia (R00997, EC 3.5.99.7). Catalysed by 1-aminocyclopropane-1-carboxylate deaminase: C380_21680.
